beta-Lactam resistance - Francisella tularensis subsp. tularensis TIGB03
KEGG pathway ftg01501
Organism: Francisella tularensis subsp. tularensis TIGB03 (Prokaryotes > Bacteria > other Gammaproteobacteria > Francisella)
Projected from a reference pathway through KEGG orthologs, so not all of it need apply to this organism.
Class: Human Diseases > Drug resistance: antimicrobial

## Interactions and regulation (reference wiring, genes placed by orthology)
  Key: -> activation, -| inhibition, => induced expression, =| repressed expression, --- binding, -+- dissociation, ..> indirect effect, -/- lost interaction, ... state change.
  blaA/FTU_0655 [penP] -| beta-Lactam antibiotics
  beta-Lactam antibiotics -| ftsI; the complex of acrB + FTU_0098 [acrA] + tolC/FTU_1288 [oprM]
  beta-Lactam antibiotics -> ampG; oppA/oppD/oppF (indirect effect)
  oppA/oppD/oppF -> FTU_0966 [nagZ] (indirect effect)
  ampG -> FTU_0966 [nagZ] (indirect effect)

## Genes
  FTU_0966: Beta-hexosaminidase [K01207; EC 3.2.1.52]
  FTU_0098: membrane fusion protein, multidrug efflux system [K03585]
  ftsI (FTU_0739): Cell division protein FtsI (Peptidoglycan synthetase) [K03587; EC 3.4.16.4]
  ampG (FTU_0066): MFS transporter, PAT family, beta-lactamase induction signal transducer AmpG [K08218]
  oppF (FTU_0118): oligopeptide transport system ATP-binding protein [K10823]
  tolC (FTU_1727): outer membrane protein [K12340]
  oppA (FTU_0114): oligopeptide transport system substrate-binding protein [K15580]
  oppD (FTU_0117): oligopeptide transport system ATP-binding protein [K15583]
  FTU_0655: Beta-lactamase [K17836; EC 3.5.2.6]
  blaA (FTU_0724): Beta-lactamase [K17836; EC 3.5.2.6]
  acrB (FTU_0097): multidrug efflux pump [K18138]
  FTU_1288: outer membrane protein, multidrug efflux system [K18139]
